One subsystem of Weissella_confusa_MAG_01_testmultiplegenomes (TheMEMOLab/SalmonMicrobialGenomeAtlas_SMGA), a genome-scale metabolic model of Weissella confusa: 55 reactions and 30 genes.

1. 2,3-Cyclic UMP 3-nucleotidohydrolase
   2,3-cyclic UMP(1-) + H2O -> 3-UMP(2-) + H+  (cytosol)
   Genes: Weissella_confusa_MAG_01__testmultiplegenomes.RAST.CDS.1007

2. 2,3-Cyclic CMP 3-nucleotidohydrolase
   2,3-Cyclic CMP + H2O -> 3-cmp + H+  (cytosol)
   Genes: Weissella_confusa_MAG_01__testmultiplegenomes.RAST.CDS.1007

3. 2,3-Cyclic AMP 3-nucleotidohydrolase
   2,3-Cyclic AMP + H2O -> 3-AMP(2-) + H+  (cytosol)
   Genes: Weissella_confusa_MAG_01__testmultiplegenomes.RAST.CDS.1007

4. 2,3-Cyclic GMP 3-nucleotidohydrolase
   2,3-Cyclic GMP + H2O -> 3-GMP + H+  (cytosol)
   Genes: Weissella_confusa_MAG_01__testmultiplegenomes.RAST.CDS.1007

5. Adenylate Kinase, EC 2.7.4.3
   AMP + ATP <-> 2 ADP  (cytosol)

6. adenylate kinase (Inorganic triphosphate), EC 2.7.4.3
   AMP + triphosphate(5-) <-> ADP + Diphosphate  (cytosol)

7. ADPribose Diphosphatase, EC 3.6.1.13
   ADPribose + H2O -> AMP + 2 H+ + alpha-D-Ribose 5-phosphate  (cytosol)
   Genes: Weissella_confusa_MAG_01__testmultiplegenomes.RAST.CDS.581

8. AMP nucleosidase, EC 3.2.2.4
   AMP + H2O -> Adenine + alpha-D-Ribose 5-phosphate  (cytosol)

9. adenine deaminase, EC 3.5.4.2
   Adenine + H2O + H+ -> Hypoxanthine + Ammonium  (cytosol)
   Genes: Weissella_confusa_MAG_01__testmultiplegenomes.RAST.CDS.632

10. 3, 5-Bisphosphate Nucleotidase, EC 3.1.3.7, 3.1.3.97
   H2O + adenosine 3,5-bismonophosphate(4-) -> AMP + phosphate  (cytosol)

11. Cytidine hydrolase, EC 3.2.2.3, 3.2.2.8
   Cytidine + H2O -> cytosine + D-ribose  (cytosol)
   Genes: Weissella_confusa_MAG_01__testmultiplegenomes.RAST.CDS.860 or Weissella_confusa_MAG_01__testmultiplegenomes.RAST.CDS.902

12. Cytidylate Kinase (CMP), EC 2.7.4.14, 2.7.4.25
   ATP + CMP <-> ADP + CDP  (cytosol)
   Genes: Weissella_confusa_MAG_01__testmultiplegenomes.RAST.CDS.971

13. Nucleoside-Diphosphate Kinase (ATP:CDP), EC 2.7.4.6
   ATP + CDP <-> ADP + CTP  (cytosol)
   Genes: Weissella_confusa_MAG_01__testmultiplegenomes.RAST.CDS.1121

14. Ribonucleoside-Diphosphate Reductase (CDP), EC 1.17.4.1
   CDP + Reduced thioredoxin -> dCDP + H2O + Oxidized thioredoxin  (cytosol)
   Genes: Weissella_confusa_MAG_01__testmultiplegenomes.RAST.CDS.821 and Weissella_confusa_MAG_01__testmultiplegenomes.RAST.CDS.820

15. Cytidylate Kinase (dCMP), EC 2.7.4.13, 2.7.4.14, 2.7.4.25
   ATP + dCMP <-> ADP + dCDP  (cytosol)
   Genes: Weissella_confusa_MAG_01__testmultiplegenomes.RAST.CDS.971

16. Nucleoside-Diphosphate Kinase (ATP:dCDP), EC 2.7.4.6
   ATP + dCDP <-> ADP + dCTP  (cytosol)
   Genes: Weissella_confusa_MAG_01__testmultiplegenomes.RAST.CDS.1121

17. Deoxyuridine Kinase (ATP:Deoxyuridine), EC 2.7.1.145, 2.7.1.21
   ATP + Deoxyuridine -> ADP + dUMP + H+  (cytosol)
   Genes: Weissella_confusa_MAG_01__testmultiplegenomes.RAST.CDS.738 or Weissella_confusa_MAG_01__testmultiplegenomes.RAST.CDS.1060

18. Thymidylate Synthase, EC 2.1.1.45
   dUMP + 5,10-Methylenetetrahydrofolate -> 7,8-Dihydrofolate + dTMP  (cytosol)
   Genes: Weissella_confusa_MAG_01__testmultiplegenomes.RAST.CDS.1161

19. DTMP Kinase, EC 2.7.4.12, 2.7.4.13, 2.7.4.9
   ATP + dTMP -> ADP + dTDP  (cytosol)
   Genes: Weissella_confusa_MAG_01__testmultiplegenomes.RAST.CDS.722

20. Nucleoside-Diphosphate Kinase (ATP:dTDP), EC 2.7.4.6
   ATP + dTDP <-> ADP + dTTP  (cytosol)
   Genes: Weissella_confusa_MAG_01__testmultiplegenomes.RAST.CDS.1121

21. ATP:dUMP Phosphotransferase
   ATP + dUMP <-> ADP + dUDP  (cytosol)
   Genes: Weissella_confusa_MAG_01__testmultiplegenomes.RAST.CDS.722

22. Nucleoside-Diphosphate Kinase (ATP:dUDP), EC 2.7.4.6
   ATP + dUDP <-> ADP + dUTP  (cytosol)
   Genes: Weissella_confusa_MAG_01__testmultiplegenomes.RAST.CDS.1121

23. Inosine hydrolase, EC 3.2.2.1, 3.2.2.2, 3.2.2.8
   H2O + Inosine -> Hypoxanthine + D-ribose  (cytosol)
   Genes: (Weissella_confusa_MAG_01__testmultiplegenomes.RAST.CDS.861 or Weissella_confusa_MAG_01__testmultiplegenomes.RAST.CDS.942 or Weissella_confusa_MAG_01__testmultiplegenomes.RAST.CDS.712) or (Weissella_confusa_MAG_01__testmultiplegenomes.RAST.CDS.902 or Weissella_confusa_MAG_01__testmultiplegenomes.RAST.CDS.860)

24. Nucleoside-Diphosphate Kinase (ATP:GDP), EC 2.7.4.6
   ATP + GDP <-> ADP + GTP  (cytosol)
   Genes: Weissella_confusa_MAG_01__testmultiplegenomes.RAST.CDS.1121

25. Nucleoside-Diphosphate Kinase (ATP:DIDP), EC 2.7.4.6
   ATP + dIDP <-> ADP + dITP(4-)  (cytosol)
   Genes: Weissella_confusa_MAG_01__testmultiplegenomes.RAST.CDS.1121

26. Nucleoside Triphosphate Pyrophosphorylase (dITP), EC 3.6.1.-, 3.6.1.66
   dITP(4-) + H2O -> 2-deoxyinosine 5-phosphate(2-) + H+ + Diphosphate  (cytosol)
   Genes: Weissella_confusa_MAG_01__testmultiplegenomes.RAST.CDS.400

27. 5-Nucleotidase (DIMP)
   2-deoxyinosine 5-phosphate(2-) + H2O -> Deoxyinosine + phosphate  (cytosol)
   Genes: Weissella_confusa_MAG_01__testmultiplegenomes.RAST.CDS.653

28. Nucleoside-Diphosphate Kinase (ATP:UDP), EC 2.7.4.6
   ATP + UDP <-> ADP + UTP  (cytosol)
   Genes: Weissella_confusa_MAG_01__testmultiplegenomes.RAST.CDS.1121

29. CTP Synthase (NH3), EC 6.3.4.2
   ATP + Ammonium + UTP -> ADP + CTP + 2 H+ + phosphate  (cytosol)
   Genes: Weissella_confusa_MAG_01__testmultiplegenomes.RAST.CDS.349

30. Nucleoside-Diphosphate Kinase (ATP:IDP), EC 2.7.4.6
   ATP + IDP(3-) <-> ADP + ITP(3-)  (cytosol)
   Genes: Weissella_confusa_MAG_01__testmultiplegenomes.RAST.CDS.1121

31. Nucleoside Triphosphate Pyrophosphorylase (ITP), EC 3.6.1.-, 3.6.1.8, 3.6.1.9
   H2O + ITP(3-) -> H+ + IMP + Diphosphate  (cytosol)
   Genes: Weissella_confusa_MAG_01__testmultiplegenomes.RAST.CDS.400

32. nucleoside-triphosphatase (GTP), EC 3.6.1.15, 3.6.1.5, 3.6.5.1
   GTP + H2O -> GDP + H+ + phosphate  (cytosol)
   Genes: Weissella_confusa_MAG_01__testmultiplegenomes.RAST.CDS.936

33. Nucleoside Triphosphate Pyrophosphorylase (XTP), EC 3.6.1.-, 3.6.1.66
   H2O + XTP -> H+ + Diphosphate + Xanthosine 5-phosphate  (cytosol)
   Genes: Weissella_confusa_MAG_01__testmultiplegenomes.RAST.CDS.400

34. GMP Synthase, EC 6.3.5.2
   ATP + L-glutamine + H2O + Xanthosine 5-phosphate -> AMP + L-glutamate + GMP + 2 H+ + Diphosphate  (cytosol)
   Genes: Weissella_confusa_MAG_01__testmultiplegenomes.RAST.CDS.636 or Weissella_confusa_MAG_01__testmultiplegenomes.RAST.CDS.636

35. Guanylate Kinase (GMP:ATP), EC 2.7.4.8
   ATP + GMP <-> ADP + GDP  (cytosol)
   Genes: Weissella_confusa_MAG_01__testmultiplegenomes.RAST.CDS.1199 or Weissella_confusa_MAG_01__testmultiplegenomes.RAST.CDS.40

36. guanylate kinase (GMPdATP), EC 2.7.4.8
   dATP + GMP <-> dADP + GDP  (cytosol)
   Genes: Weissella_confusa_MAG_01__testmultiplegenomes.RAST.CDS.40

37. Nucleoside-Diphosphate Kinase (ATP:dADP), EC 2.7.4.6
   ATP + dADP <-> ADP + dATP  (cytosol)
   Genes: Weissella_confusa_MAG_01__testmultiplegenomes.RAST.CDS.1121

38. GMP Reductase, EC 1.7.1.7
   GMP + 2 H+ + NADPH -> IMP + NADP+ + Ammonium  (cytosol)
   Genes: Weissella_confusa_MAG_01__testmultiplegenomes.RAST.CDS.977

39. 5-Nucleotidase (GMP), EC 3.1.3.5
   GMP + H2O -> Guanosine + phosphate  (cytosol)
   Genes: Weissella_confusa_MAG_01__testmultiplegenomes.RAST.CDS.1260

40. Guanosine ribohydrolase, EC 3.2.2.1, 3.2.2.8
   Guanosine + H2O -> Guanine + D-ribose  (cytosol)
   Genes: (Weissella_confusa_MAG_01__testmultiplegenomes.RAST.CDS.861 or Weissella_confusa_MAG_01__testmultiplegenomes.RAST.CDS.942 or Weissella_confusa_MAG_01__testmultiplegenomes.RAST.CDS.712) or (Weissella_confusa_MAG_01__testmultiplegenomes.RAST.CDS.902 or Weissella_confusa_MAG_01__testmultiplegenomes.RAST.CDS.860)

41. 5-Nucleotidase (XMP), EC 3.1.3.5
   H2O + Xanthosine 5-phosphate -> phosphate + xanthosine  (cytosol)
   Genes: Weissella_confusa_MAG_01__testmultiplegenomes.RAST.CDS.1260

42. Xanthosine hydrolase, EC 3.2.2.1
   H2O + xanthosine -> D-ribose + Xanthine  (cytosol)
   Genes: (Weissella_confusa_MAG_01__testmultiplegenomes.RAST.CDS.942 or Weissella_confusa_MAG_01__testmultiplegenomes.RAST.CDS.861 or Weissella_confusa_MAG_01__testmultiplegenomes.RAST.CDS.712) or (Weissella_confusa_MAG_01__testmultiplegenomes.RAST.CDS.860 or Weissella_confusa_MAG_01__testmultiplegenomes.RAST.CDS.902)

43. guanosine-3,5-bis(diphosphate) 3-diphosphatase, EC 3.1.7.2
   H2O + Guanosine 3,5-bis(diphosphate) -> GDP + Diphosphate  (cytosol)
   Genes: Weissella_confusa_MAG_01__testmultiplegenomes.RAST.CDS.244 or Weissella_confusa_MAG_01__testmultiplegenomes.RAST.CDS.205

44. Ribonucleoside-Diphosphate Reductase (ADP), EC 1.17.4.1
   ADP + Reduced thioredoxin -> dADP + H2O + Oxidized thioredoxin  (cytosol)
   Genes: Weissella_confusa_MAG_01__testmultiplegenomes.RAST.CDS.820 and Weissella_confusa_MAG_01__testmultiplegenomes.RAST.CDS.821

45. Ribonucleoside-Diphosphate Reductase (GDP), EC 1.17.4.1
   GDP + Reduced thioredoxin -> dGDP + H2O + Oxidized thioredoxin  (cytosol)
   Genes: Weissella_confusa_MAG_01__testmultiplegenomes.RAST.CDS.820 and Weissella_confusa_MAG_01__testmultiplegenomes.RAST.CDS.821

46. Deoxyguanylate Kinase (dGMP:ATP), EC 2.7.4.12, 2.7.4.13, 2.7.4.8
   ATP + dGMP <-> ADP + dGDP  (cytosol)
   Genes: Weissella_confusa_MAG_01__testmultiplegenomes.RAST.CDS.40

47. Nucleoside-Diphosphate Kinase (ATP:dGDP), EC 2.7.4.6
   ATP + dGDP <-> ADP + dGTP  (cytosol)
   Genes: Weissella_confusa_MAG_01__testmultiplegenomes.RAST.CDS.1121

48. Ribonucleoside-Diphosphate Reductase (UDP), EC 1.17.4.1
   Reduced thioredoxin + UDP -> dUDP + H2O + Oxidized thioredoxin  (cytosol)
   Genes: Weissella_confusa_MAG_01__testmultiplegenomes.RAST.CDS.821 and Weissella_confusa_MAG_01__testmultiplegenomes.RAST.CDS.820

49. Thymidine Kinase (ATP:Thymidine), EC 2.7.1.145, 2.7.1.21
   ATP + Thymidine -> ADP + dTMP + H+  (cytosol)
   Genes: Weissella_confusa_MAG_01__testmultiplegenomes.RAST.CDS.1060 or Weissella_confusa_MAG_01__testmultiplegenomes.RAST.CDS.738

50. UMP Kinase, EC 2.7.4.14, 2.7.4.22, 2.7.4.4
   ATP + UMP <-> ADP + UDP  (cytosol)
   Genes: Weissella_confusa_MAG_01__testmultiplegenomes.RAST.CDS.1034

51. Uridine hydrolase, EC 3.2.2.3
   H2O + Uridine -> D-ribose + uracil  (cytosol)
   Genes: Weissella_confusa_MAG_01__testmultiplegenomes.RAST.CDS.860 or Weissella_confusa_MAG_01__testmultiplegenomes.RAST.CDS.902

52. Deoxyadenosine Kinase, EC 2.7.1.145, 2.7.1.74, 2.7.1.76
   ATP + 2-deoxyadenosine -> ADP + dAMP(2-) + H+  (cytosol)
   Genes: (Weissella_confusa_MAG_01__testmultiplegenomes.RAST.CDS.732 or Weissella_confusa_MAG_01__testmultiplegenomes.RAST.CDS.263) and (Weissella_confusa_MAG_01__testmultiplegenomes.RAST.CDS.263 or Weissella_confusa_MAG_01__testmultiplegenomes.RAST.CDS.732)

53. 5-Nucleotidase (dAMP), EC 3.1.3.5, 3.1.3.89
   dAMP(2-) + H2O -> 2-deoxyadenosine + phosphate  (cytosol)
   Genes: Weissella_confusa_MAG_01__testmultiplegenomes.RAST.CDS.1260

54. 5-Nucleotidase (dGMP), EC 3.1.3.5, 3.1.3.89
   dGMP + H2O -> Deoxyguanosine + phosphate  (cytosol)
   Genes: Weissella_confusa_MAG_01__testmultiplegenomes.RAST.CDS.1260 or Weissella_confusa_MAG_01__testmultiplegenomes.RAST.CDS.653

55. ATP:Deoxyguanosine 5-Phosphotransferase
   ATP + Deoxyguanosine -> ADP + dGMP + H+  (cytosol)
   Genes: (Weissella_confusa_MAG_01__testmultiplegenomes.RAST.CDS.263 or Weissella_confusa_MAG_01__testmultiplegenomes.RAST.CDS.732) and (Weissella_confusa_MAG_01__testmultiplegenomes.RAST.CDS.732 or Weissella_confusa_MAG_01__testmultiplegenomes.RAST.CDS.263)

Genes: Weissella_confusa_MAG_01__testmultiplegenomes.RAST.CDS.1007, Weissella_confusa_MAG_01__testmultiplegenomes.RAST.CDS.632, Weissella_confusa_MAG_01__testmultiplegenomes.RAST.CDS.581, Weissella_confusa_MAG_01__testmultiplegenomes.RAST.CDS.349, Weissella_confusa_MAG_01__testmultiplegenomes.RAST.CDS.860, Weissella_confusa_MAG_01__testmultiplegenomes.RAST.CDS.902, Weissella_confusa_MAG_01__testmultiplegenomes.RAST.CDS.971, Weissella_confusa_MAG_01__testmultiplegenomes.RAST.CDS.732, Weissella_confusa_MAG_01__testmultiplegenomes.RAST.CDS.263, Weissella_confusa_MAG_01__testmultiplegenomes.RAST.CDS.40, Weissella_confusa_MAG_01__testmultiplegenomes.RAST.CDS.722, Weissella_confusa_MAG_01__testmultiplegenomes.RAST.CDS.738, Weissella_confusa_MAG_01__testmultiplegenomes.RAST.CDS.1060, Weissella_confusa_MAG_01__testmultiplegenomes.RAST.CDS.1199, Weissella_confusa_MAG_01__testmultiplegenomes.RAST.CDS.977, Weissella_confusa_MAG_01__testmultiplegenomes.RAST.CDS.636, Weissella_confusa_MAG_01__testmultiplegenomes.RAST.CDS.861, Weissella_confusa_MAG_01__testmultiplegenomes.RAST.CDS.942, Weissella_confusa_MAG_01__testmultiplegenomes.RAST.CDS.712, Weissella_confusa_MAG_01__testmultiplegenomes.RAST.CDS.1121, Weissella_confusa_MAG_01__testmultiplegenomes.RAST.CDS.1260, Weissella_confusa_MAG_01__testmultiplegenomes.RAST.CDS.653, Weissella_confusa_MAG_01__testmultiplegenomes.RAST.CDS.936, Weissella_confusa_MAG_01__testmultiplegenomes.RAST.CDS.400, Weissella_confusa_MAG_01__testmultiplegenomes.RAST.CDS.244, Weissella_confusa_MAG_01__testmultiplegenomes.RAST.CDS.205, Weissella_confusa_MAG_01__testmultiplegenomes.RAST.CDS.820, Weissella_confusa_MAG_01__testmultiplegenomes.RAST.CDS.821, Weissella_confusa_MAG_01__testmultiplegenomes.RAST.CDS.1161, Weissella_confusa_MAG_01__testmultiplegenomes.RAST.CDS.1034

Subsystem: Nucleotide interconversion